One subsystem of SRR9206220.asm1 (Gibbons-Lab/2021_microbiome_course_data), a genome-scale metabolic model of an organism or community that the file does not name: 5 reactions and 1 gene.
The model file names no subsystems; reactions are grouped by the subsystem or pathway that their identifiers have in BiGG, VMH, KEGG or MetaCyc, so a group may be only a fragment of its pathway.

1. 4 hydroxyphenylacetate 3 monooxygenase nadh, EC 1.14.14.9
   4-Hydroxyphenylacetate + H+ + Nicotinamide adenine dinucleotide - reduced + O2 => 3-4-Dihydroxyphenylacetate + H2O + Nicotinamide adenine dinucleotide  (cytosol)
   MetaNetX MNXR95019

2. 3 4 dihydroxyphenylacetate 2 3 dioxygenase, EC 1.13.11.15
   3-4-Dihydroxyphenylacetate + O2 => 2-Hydroxy-5-carboxymethylmuconate-Semialdehyde + H+  (cytosol)
   Rhea 15633, 15634; KEGG R03303; MetaNetX MNXR94835

3. 4 carboxy 2 hydroxymuconate 6 semialdehyde dehydrogenase, EC 1.1.1.312, 1.2.1.60
   2-Hydroxy-5-carboxymethylmuconate-Semialdehyde + H2O + Nicotinamide adenine dinucleotide => 5-Carboxymethyl-2-hydroxymuconate + 2 H+ + Nicotinamide adenine dinucleotide - reduced  (cytosol)
   Rhea 15681, 15682; KEGG R04418; MetaNetX MNXR94997

4. 5 carboxymethyl 2 hydroxymuconate delta isomerase, EC 5.3.3.10
   5-Carboxymethyl-2-hydroxymuconate => 5-Carboxy-2-oxohept-3-enedioate  (cytosol)
   KEGG R04379; MetaNetX MNXR142618

5. 5 carboxy 2 oxohept 3 enedioate decarboxylation
   5-Carboxy-2-oxohept-3-enedioate + H+ => 2-Hydroxyhepta-2-4-dienedioate + CO2  (cytosol)
   Genes: k141_1207_4
   MetaNetX MNXR142617

Subsystem: 4 hydroxyphenylacetate catabolism